Organism: Escherichia coli DH1
Category: Metabolite Pathway / Metabolic
Propagated by homology from SMP0001033

Summary
Fatty acid oxidation is also known as beta-oxidation. Fatty acids are an important energy source because they are anhydrous and can be reduced. Fatty acids are good sources of energy as they yield more energy than carbohydrates. The fatty acid oxidation pathway degrades fatty acids into acetyl-CoA under anaerobic and aerobic conditions. Enzymes of this pathway can process short and long chain fatty acids. The first step in the pathway is the conversion of acyl-CoA to enoyl-CoA. The pathway continues in a cycle, each turn removing two carbon atoms from the input acyl-CoA to produce acetyl-CoA. Each turn also produces NADH.

References
PMID 9748275, PMID 9097039, PMID 9278503, PMID 16738553, PMID 9205837, PMID 2191949, PMID 2204034, PMID 1699931

Pathway: Fatty Acid Oxidation (Butanoate) (SMP0373762)